MetaCyc:cyanide detoxification I in an organism or community that the file does not name
Subsystem of Model Exported from COBRA Toolbox (emilpaulitz/PCM), a genome-scale metabolic model of an organism or community that the file does not name. It holds 3 reactions.

- H2O, water + 3-Cyano-L-alanine + 0.447825 prot_standard => L-Asparagine in the chloroplast. L-asparagine hydro-lyase (3-cyanoalanine-forming) (EC 3.5.5.4, 4.2.1.65), no gene assigned. Rhea 15385, 15386; KEGG R01267; MetaNetX MNXR106897. Evidence and GPR from Uniprot or BRENDA
- Cysteine + Hydrogen cyanide + 0.447825 prot_standard => H+, proton + 3-Cyano-L-alanine + Hydrosulfide in the chloroplast. L-cysteine hydrogen-sulfide-lyase (adding HCN) (EC 4.4.1.9), no gene assigned. Rhea 17821, 17822; KEGG R03524; MetaNetX MNXR147877. Evidence and GPR from Uniprot or BRENDA
- H+, proton + 3-Cyano-L-alanine + Hydrosulfide + 0.447825 prot_standard => Cysteine + Hydrogen cyanide in the chloroplast. L-cysteine hydrogen-sulfide-lyase (adding HCN) (reversible) (EC 4.4.1.9), no gene assigned. Rhea 17821, 17822; KEGG R03524; MetaNetX MNXR147877. Evidence and GPR from Uniprot or BRENDA